One subsystem of EMBL GEMs Brevibacterium ravenspurgense 5401308 CCUG 53855, a genome-scale metabolic model of Brevibacterium ravenspurgense 5401308 CCUG 53855: 20 reactions and 20 genes.
The model file names no subsystems; reactions are grouped by the subsystem or pathway that their identifiers have in BiGG, VMH, KEGG or MetaCyc, so a group may be only a fragment of its pathway.

reaction | equation | compartment | EC | gene rule | PMID
3-deoxy-D-arabino-heptulosonate 7-phosphate synthetase | D-Erythrose 4-phosphate + H2O + Phosphoenolpyruvate -> 2-Dehydro-3-deoxy-D-arabino-heptonate 7-phosphate + Phosphate | cytosol | 2.5.1.54 | WP_019175286.1 | -
3-dehydroquinate synthase | 2-Dehydro-3-deoxy-D-arabino-heptonate 7-phosphate -> 3-Dehydroquinate + Phosphate | cytosol | 4.2.3.4 | WP_019175125.1 | -
3-dehydroquinate dehydratase, irreversible | 3-Dehydroquinate -> 3-Dehydroshikimate + H2O | cytosol | 4.2.1.10 | WP_019174015.1 | -
Shikimate dehydrogenase | 3-Dehydroshikimate + H+ + NADPH <-> NADP+ + Shikimate | cytosol | 1.1.1.282 | WP_019175129.1 | -
Shikimate kinase | ATP + Shikimate -> ADP + H+ + Shikimate 5-phosphate | cytosol | 2.7.1.71 | WP_019175126.1 | -
3-phosphoshikimate 1-carboxyvinyltransferase | Phosphoenolpyruvate + Shikimate 5-phosphate <-> 5-O-(1-Carboxyvinyl)-3-phosphoshikimate + Phosphate | cytosol | 2.5.1.19 | WP_019175463.1 | -
Chorismate synthase | 5-O-(1-Carboxyvinyl)-3-phosphoshikimate -> Chorismate + Phosphate | cytosol | 4.2.3.5 | WP_026022760.1 | -
Anthranilate synthase | Chorismate + L-Glutamine -> Anthranilate + L-Glutamate + H+ + Pyruvate | cytosol | 4.1.3.27 | WP_019174067.1 or WP_019175099.1 | -
Anthranilate phosphoribosyltransferase | Anthranilate + 5-Phospho-alpha-D-ribose 1-diphosphate -> Diphosphate + N-(5-Phospho-D-ribosyl)anthranilate | cytosol | 2.4.2.18 | WP_019174067.1 or WP_019174967.1 | -
Phosphoribosylanthranilate isomerase (irreversible) | N-(5-Phospho-D-ribosyl)anthranilate -> 1-(2-Carboxyphenylamino)-1-deoxy-D-ribulose 5-phosphate | cytosol | 5.3.1.24 | WP_019174912.1 or WP_019175529.1 | -
Indole-3-glycerol-phosphate synthase | 1-(2-Carboxyphenylamino)-1-deoxy-D-ribulose 5-phosphate + H+ -> C'-(3-Indolyl)-glycerol 3-phosphate + CO2 + H2O | cytosol | 4.1.1.48 | WP_019175096.1 or WP_019175529.1 | -
Tryptophan synthase (indoleglycerol phosphate) | C'-(3-Indolyl)-glycerol 3-phosphate + L-Serine -> Glyceraldehyde 3-phosphate + H2O + L-Tryptophan | cytosol | 4.2.1.20 | WP_019175094.1 and WP_019175095.1 | -
Tryptophan synthase (indoleglycerol phosphate) | C'-(3-Indolyl)-glycerol 3-phosphate -> Glyceraldehyde 3-phosphate + Indole | cytosol | 4.2.1.20 | WP_019175094.1 and WP_019175095.1 | -
Tryptophan synthase (indole) | Indole + L-Serine -> H2O + L-Tryptophan | cytosol | 4.2.1.20 | WP_019175094.1 and WP_019175095.1 | -
Phenylalanine transaminase | 2-Oxoglutarate + L-Phenylalanine <-> L-Glutamate + Phenylpyruvate | cytosol | 2.6.1.9 | WP_019174328.1 or WP_019175306.1 | -
Tyrosine transaminase | 2-Oxoglutarate + L-Tyrosine <-> 3-(4-Hydroxyphenyl)pyruvate + L-Glutamate | cytosol | 2.6.1.1, 2.6.1.5, 2.6.1.57 | WP_019175306.1 | -
Indolepyruvate ferredoxin oxidoreductase (phenylpyvurate) | CoA + Phenylpyruvate + Ferredoxin (oxidized form 4:2) <-> CO2 + H+ + Phenylacetyl-CoA + Ferredoxin (reduced form 4:2) | cytosol | - | - | -
Chorismate mutase | Chorismate -> Prephenate | cytosol | 5.4.99.5 | WP_019175394.1 | -
Prephenate dehydrogenase | NAD+ + Prephenate -> 3-(4-Hydroxyphenyl)pyruvate + CO2 + NADH | cytosol | 1.3.1.12 | WP_019175320.1 or WP_019175394.1 | -
Prephenate dehydratase | H+ + Prephenate -> CO2 + H2O + Phenylpyruvate | cytosol | 4.2.1.91 | WP_019175928.1 | -

Genes: WP_019174067.1, WP_019174967.1, WP_019175099.1, WP_019175394.1, WP_026022760.1, WP_019175286.1, WP_019175125.1, WP_019174015.1, WP_019175096.1, WP_019175529.1, WP_019174328.1, WP_019175306.1, WP_019175320.1, WP_019175928.1, WP_019174912.1, WP_019175463.1, WP_019175129.1, WP_019175126.1, WP_019175094.1, WP_019175095.1

Subsystem: Tyrosine, Tryptophan, and Phenylalanine Metabolism